cl2-2c_transposed_filled_constrained (YahyaFarooqi/AntiGEM): Exchange and demand reactions
Organism: Bacillus subtilis subsp. subtilis str. 168
20 reactions.

Boundary reactions, extracellular space, leaves the system: Acetate; Formate; CO2; Glycolate; H2O; Urea; Ammonium.
Boundary reactions, extracellular space, enters the system: Iron (Fe3+); D-Glucose; L-Glutamate; Calcium; Citrate; Sulfate; L-Tryptophan; Potassium; Magnesium; O2; Phosphate.
Boundary reactions, extracellular space, closed by default: Allantoin.
Boundary reactions, extracellular space, both ways: H+.